A KEGG organism pathway
Organism: Mycobacteroides immunogenum (Prokaryotes > Bacteria > Actinomycetota > Mycobacteroides) (part 8 of 9)
Genes are placed on KEGG's reference pathway by orthology. The organism may not use every step.

Further reactions:
* alpha,alpha-Trehalose <=> D-Glucose. alpha,alpha-Trehalose + H2O <=> 2 D-Glucose (R00010, EC 3.2.1.28). Catalysed by alpha,alpha-trehalase: BAB75_08900.
* UDP-glucose <=> alpha,alpha'-Trehalose 6-phosphate. UDP-glucose + alpha-D-Glucose 6-phosphate <=> UDP + alpha,alpha'-Trehalose 6-phosphate (R02737, EC 2.4.1.15). Catalysed by trehalose 6-phosphate synthase: BAB75_23740.
* Cellobiose <=> D-Glucose. Cellobiose + H2O <=> 2 D-Glucose (R00306, EC 3.2.1.21). Catalysed by beta-glucosidase: BAB75_17090.
* Cellulose <=> Cellodextrin. Cellulose + H2O <=> Cellulose + Cellodextrin (R11307, EC 3.2.1.4). Catalysed by endoglucanase: BAB75_14265, BAB75_27055.
* Cellodextrin <=> Cellobiose. Cellodextrin + (n-2) H2O <=> (n-2) D-Glucose + Cellobiose (R02887, EC 3.2.1.21). Catalysed by beta-glucosidase: BAB75_17090.
* Cellodextrin <=> Cellobiose (R11308, EC 3.2.1.4). Catalysed by endoglucanase: BAB75_14265, BAB75_27055.
* beta-D-Glucoside <=> D-Glucose. beta-D-Glucoside + H2O <=> D-Glucose + ROH (R03527, EC 3.2.1.21). Catalysed by beta-glucosidase: BAB75_17090.
* D-Glucuronolactone <=> D-Glucarate. D-Glucuronolactone + NAD+ + 2 H2O <=> D-Glucarate + NADH + H+ (R02957, EC 1.2.1.3). Catalysed by aldehyde dehydrogenase (NAD+): BAB75_06635, BAB75_12775, BAB75_20785, BAB75_21615, BAB75_25370, BAB75_25980.
* 2,5-Dioxopentanoate <=> 2-Oxoglutarate. 2,5-Dioxopentanoate + NAD+ + H2O <=> 2-Oxoglutarate + NADH + H+ (R11768, EC 1.2.1.-). Catalysed by alpha-ketoglutaric semialdehyde dehydrogenase: BAB75_04630.
* O-Succinyl-L-homoserine <=> 2-Oxobutanoate. O-Succinyl-L-homoserine + H2O <=> 2-Oxobutanoate + Succinate + Ammonia (R00999, EC 2.5.1.48). Catalysed by cystathionine gamma-synthase: BAB75_06530.
* O-Succinyl-L-homoserine <=> L-Homocysteine. O-Succinyl-L-homoserine + Hydrogen sulfide <=> L-Homocysteine + Succinate (R01288, EC 2.5.1.48, 2.5.1.-). Catalysed by cystathionine gamma-synthase: BAB75_06530; O-succinylhomoserine sulfhydrylase: BAB75_24290.
* Indole-3-acetaldehyde <=> Indole-3-acetate. Indole-3-acetaldehyde + NAD+ + H2O <=> Indole-3-acetate + NADH + H+ (R02678, EC 1.2.1.3). Catalysed by aldehyde dehydrogenase (NAD+): BAB75_06635, BAB75_12775, BAB75_20785, BAB75_21615, BAB75_25370, BAB75_25980.
* (Indol-3-yl)acetamide <=> Indole-3-acetate. (Indol-3-yl)acetamide + H2O <=> Indole-3-acetate + Ammonia (R03096, EC 3.5.1.4, 3.5.1.-). Catalysed by amidase: BAB75_03235, BAB75_04255, BAB75_05345, BAB75_07290, BAB75_09050, BAB75_11690; indoleacetamide hydrolase: BAB75_20370.
* 3-Oxoadipyl-CoA <=> 3-Oxoadipate. Succinyl-CoA + 3-Oxoadipate <=> Succinate + 3-Oxoadipyl-CoA (R02990, EC 2.8.3.6). Catalysed by 3-oxoadipate CoA-transferase, alpha subunit: BAB75_27040; 3-oxoadipate CoA-transferase, beta subunit: BAB75_27045.
* 3-Hydroxyanthranilate <=> Cinnavalininate. 2 3-Hydroxyanthranilate + 4 Oxygen <=> Cinnavalininate + 2 Superoxide + 2 Hydrogen peroxide + 2 H+ (R02670, EC 1.11.1.21, 1.11.1.6). Catalysed by catalase: BAB75_02275, BAB75_09965, BAB75_24920; catalase-peroxidase: BAB75_13320.
* Nicotinate D-ribonucleotide <=> Nicotinate. Nicotinate D-ribonucleotide + Diphosphate + ADP + Orthophosphate <=> Nicotinate + 5-Phospho-alpha-D-ribose 1-diphosphate + ATP + H2O + H+ (R01724, EC 6.3.4.21). Catalysed by nicotinate phosphoribosyltransferase: BAB75_07965.
* Nicotinate <=> Nicotinamide. Nicotinamide + H2O <=> Nicotinate + Ammonia (R01268, EC 3.5.1.19). Catalysed by nicotinamidase/pyrazinamidase: BAB75_07955.
* Nicotinate D-ribonucleotide <=> Deamino-NAD+. Deamino-NAD+ + H2O <=> AMP + Nicotinate D-ribonucleotide (R03004, EC 3.6.1.22, 3.6.1.9). Catalysed by NAD+ diphosphatase: BAB75_20110; nucleoside triphosphate diphosphatase: BAB75_06145.
* Nicotinate D-ribonucleoside <=> Nicotinate. Nicotinate D-ribonucleoside + Orthophosphate <=> Nicotinate + alpha-D-Ribose 1-phosphate + H+ (R02295, EC 2.4.2.1). Catalysed by purine-nucleoside phosphorylase: BAB75_20925.
* NAD+ <=> NADP+. ATP + NAD+ <=> ADP + NADP+ (R00104, EC 2.7.1.23). Catalysed by NAD+ kinase: BAB75_12585.
* NAD+ <=> NADP+. NADPH + NAD+ <=> NADP+ + NADH (R00112, EC 1.6.1.1). Catalysed by NAD(P) transhydrogenase: BAB75_16305.
* NAD+ <=> Nicotinamide. NAD+ + Histone N6-acetyl-L-lysine + H2O <=> Nicotinamide + Histone-L-lysine + O-Acetyl-ADP-ribose + H+ (R10633, EC 2.3.1.286). Catalysed by NAD-dependent protein deacetylase/lipoamidase: BAB75_18425.
* NAD+ <=> Nicotinamide. NAD+ + Protein N6-acetyl-L-lysine + H2O <=> Nicotinamide + Protein lysine + O-Acetyl-ADP-ribose + H+ (R10634, EC 2.3.1.286). Catalysed by NAD-dependent protein deacetylase/lipoamidase: BAB75_18425.
* NAD+ <=> NADP+. NADPH + NAD+ + H+ <=> NADP+ + NADH + H+ (R13176, EC 7.1.1.1). Catalysed by proton-translocating NAD(P)+ transhydrogenase subunit alpha: BAB75_25845, BAB75_25850; proton-translocating NAD(P)+ transhydrogenase subunit beta: BAB75_25840.
* dGDP <=> dGTP. dGTP + Pyruvate <=> dGDP + Phosphoenolpyruvate (R01858, EC 2.7.1.40). Catalysed by pyruvate kinase: BAB75_14360.
* dGDP <=> dGMP. ATP + dGMP <=> ADP + dGDP (R02090, EC 2.7.4.8). Catalysed by guanylate kinase: BAB75_15230.
* dCDP <=> dCMP. ATP + dCMP <=> ADP + dCDP (R01665, EC 2.7.4.25). Catalysed by CMP/dCMP kinase: BAB75_12640.
* Links Enzyme N6-(lipoyl)lysine + 4-Methyl-2-oxopentanoate and [Dihydrolipoyllysine-residue (2-methylpropanoyl)transferase] S-(3-methylbutanoyl)dihydrolipoyllysine. 4-Methyl-2-oxopentanoate + Enzyme N6-(lipoyl)lysine <=> [Dihydrolipoyllysine-residue (2-methylpropanoyl)transferase] S-(3-methylbutanoyl)dihydrolipoyllysine + CO2 (R01702, EC 1.2.4.4). Catalysed by 2-oxoisovalerate dehydrogenase E1 component subunit alpha: BAB75_27365; 2-oxoisovalerate dehydrogenase E1 component subunit beta: BAB75_27360; 2-oxoisovalerate dehydrogenase E1 component: BAB75_21600.
* L-Alanine <=> Pyruvate. L-Alanine + NAD+ + H2O <=> Pyruvate + Ammonia + NADH + H+ (R00396, EC 1.4.1.1). Catalysed by alanine dehydrogenase: BAB75_16670.
* L-Alanine <=> D-Alanine (R00401, EC 5.1.1.1). Catalysed by alanine racemase: BAB75_21320.
* 2,3-Dihydroxytoluene <=> 2-Hydroxy-6-keto-2,4-heptadienoate. 2,3-Dihydroxytoluene + Oxygen <=> 2-Hydroxy-6-keto-2,4-heptadienoate (R04089, EC 1.13.11.2). Catalysed by catechol 2,3-dioxygenase: BAB75_22750.
* Formate <=> CO2. Formate + NAD+ <=> H+ + CO2 + NADH (R00519, EC 1.17.1.9). Catalysed by formate dehydrogenase: BAB75_05325, BAB75_24915.
* Formate <=> Oxalate. Oxalate <=> Formate + CO2 (R00522, EC 4.1.1.2). Catalysed by oxalate decarboxylase: BAB75_26910.
* L-Citrulline <=> L-Arginine. L-Arginine + H2O <=> L-Citrulline + Ammonia (R00552, EC 3.5.3.6). Catalysed by arginine deiminase: BAB75_05955.
* 4-Guanidinobutanamide <=> 4-Guanidinobutanoate. 4-Guanidinobutanamide + H2O <=> 4-Guanidinobutanoate + Ammonia (R03180, EC 3.5.1.4). Catalysed by amidase: BAB75_03235, BAB75_04255, BAB75_05345, BAB75_07290, BAB75_09050, BAB75_11690.
* 4-Guanidinobutanoate <=> 4-Aminobutanoate. 4-Guanidinobutanoate + H2O <=> 4-Aminobutanoate + Urea (R01990, EC 3.5.3.7). Catalysed by guanidinobutyrase: BAB75_24110.
* Indole <=> L-Tryptophan. L-Serine + Indole <=> L-Tryptophan + H2O (R00674, EC 4.2.1.20). Catalysed by tryptophan synthase alpha chain: BAB75_14380; tryptophan synthase beta chain: BAB75_14385.
* Pyridoxal phosphate <=> Pyridoxamine phosphate. Pyridoxamine phosphate + H2O + Oxygen <=> Pyridoxal phosphate + Ammonia + Hydrogen peroxide (R00277, EC 1.4.3.5). Catalysed by pyridoxamine 5'-phosphate oxidase: BAB75_05020, BAB75_21860.
* D-Gluconic acid <=> 6-Phospho-D-gluconate. ATP + D-Gluconic acid <=> ADP + 6-Phospho-D-gluconate (R01737, EC 2.7.1.12). Catalysed by gluconokinase: BAB75_20690.
* O-Phospho-L-serine <=> L-Cysteine. O-Phospho-L-serine + Hydrogen sulfide <=> L-Cysteine + Orthophosphate (R07274, EC 2.5.1.47). Catalysed by cysteine synthase: BAB75_02565.
* O-Phospho-L-serine <=> S-Sulfo-L-cysteine. O-Phospho-L-serine + Thiosulfate <=> S-Sulfo-L-cysteine + Orthophosphate (R12092, EC 2.8.5.1). Catalysed by S-sulfo-L-cysteine synthase (3-phospho-L-serine-dependent): BAB75_02755, BAB75_06875.
* N-Formyl-4-amino-5-aminomethyl-2-methylpyrimidine <=> 4-Amino-5-aminomethyl-2-methylpyrimidine. N-Formyl-4-amino-5-aminomethyl-2-methylpyrimidine + H2O <=> 4-Amino-5-aminomethyl-2-methylpyrimidine + Formate (R11313, EC 3.5.1.-). Catalysed by formylaminopyrimidine deformylase: BAB75_15690.
* Tryptamine <=> Indole-3-acetaldehyde. Tryptamine + H2O + Oxygen <=> Indole-3-acetaldehyde + Ammonia + Hydrogen peroxide (R02173, EC 1.4.3.4). Catalysed by monoamine oxidase: BAB75_02210, BAB75_21190.
* Androstenedione <=> Androsta-1,4-diene-3,17-dione. Androstenedione + Acceptor <=> Androsta-1,4-diene-3,17-dione + Reduced acceptor (R09884, EC 1.3.99.4). Catalysed by 3-oxosteroid 1-dehydrogenase: BAB75_00695, BAB75_03730.
* Androsta-1,4-diene-3,17-dione <=> 9alpha-Hydroxyandrosta-1,4-diene-3,17-dione. Androsta-1,4-diene-3,17-dione + 2 Reduced ferredoxin + 2 H+ + Oxygen <=> 9alpha-Hydroxyandrosta-1,4-diene-3,17-dione + 2 Oxidized ferredoxin + H2O (R09860, EC 1.14.15.30). Catalysed by 3-ketosteroid 9alpha-monooxygenase subunit A: BAB75_00690, BAB75_20635, BAB75_23955; 3-ketosteroid 9alpha-monooxygenase subunit B: BAB75_03530, BAB75_22365.
* 3-Hydroxy-9,10-secoandrosta-1,3,5(10)-triene-9,17-dione <=> 3,4-Dihydroxy-9,10-secoandrosta-1,3,5(10)-triene-9,17-dione. 3-Hydroxy-9,10-secoandrosta-1,3,5(10)-triene-9,17-dione + Reduced FMN + Oxygen <=> 3,4-Dihydroxy-9,10-secoandrosta-1,3,5(10)-triene-9,17-dione + FMN + H2O (R09819, EC 1.14.14.12). Catalysed by 3-hydroxy-9,10-secoandrosta-1,3,5(10)-triene-9,17-dione monooxygenase: BAB75_00665, BAB75_02085, BAB75_03535; 3-hydroxy-9,10-secoandrosta-1,3,5(10)-triene-9,17-dione monooxygenase reductase component: BAB75_03545.
* 3,4-Dihydroxy-9,10-secoandrosta-1,3,5(10)-triene-9,17-dione <=> 3-Hydroxy-5,9,17-trioxo-4,5:9,10-disecoandrosta-1(10),2-dien-4-oate. 3,4-Dihydroxy-9,10-secoandrosta-1,3,5(10)-triene-9,17-dione + Oxygen <=> 3-Hydroxy-5,9,17-trioxo-4,5:9,10-disecoandrosta-1(10),2-dien-4-oate (R04597, EC 1.13.11.25). Catalysed by 3,4-dihydroxy-9,10-secoandrosta-1,3,5(10)-triene-9,17-dione 4,5-dioxygenase: BAB75_00670, BAB75_03540.
* 3-Hydroxy-5,9,17-trioxo-4,5:9,10-disecoandrosta-1(10),2-dien-4-oate <=> 3-[(3aS,4S,7aS)-7a-Methyl-1,5-dioxo-octahydro-1H-inden-4-yl]propanoate. 3-Hydroxy-5,9,17-trioxo-4,5:9,10-disecoandrosta-1(10),2-dien-4-oate + H2O <=> 3-[(3aS,4S,7aS)-7a-Methyl-1,5-dioxo-octahydro-1H-inden-4-yl]propanoate + (2Z,4Z)-2-Hydroxyhexa-2,4-dienoate (R09883, EC 3.7.1.17). Catalysed by 4,5:9,10-diseco-3-hydroxy-5,9,17-trioxoandrosta-1(10),2-diene-4-oate hydrolase: BAB75_13835.
* 3-[(3aS,4S,7aS)-7a-Methyl-1,5-dioxo-octahydro-1H-inden-4-yl]propanoate <=> 3-[(3aS,4S,7aS)-7a-Methyl-1,5-dioxo-octahydro-1H-inden-4-yl]propanoyl-CoA. ATP + 3-[(3aS,4S,7aS)-7a-Methyl-1,5-dioxo-octahydro-1H-inden-4-yl]propanoate + CoA <=> AMP + Diphosphate + 3-[(3aS,4S,7aS)-7a-Methyl-1,5-dioxo-octahydro-1H-inden-4-yl]propanoyl-CoA (R10769, EC 6.2.1.41). Catalysed by HIP---CoA ligase: BAB75_03595.
* Thymine <=> Thymidine. Thymidine + Orthophosphate <=> Thymine + 2-Deoxy-D-ribose 1-phosphate (R01570, EC 2.4.2.4). Catalysed by thymidine phosphorylase: BAB75_20985.
* dTTP <=> dTMP. dTTP + H2O <=> dTMP + Diphosphate (R11323, EC 3.6.1.9, 3.6.1.-). Catalysed by nucleoside triphosphate diphosphatase: BAB75_06145; nucleoside triphosphate pyrophosphatase: BAB75_20665.
* 7,8-Diaminononanoate <=> 8-Amino-7-(carboxyamino)nonanoate. 7,8-Diaminononanoate + CO2 <=> 8-Amino-7-(carboxyamino)nonanoate (R12933, EC 6.3.3.3). Catalysed by dethiobiotin synthetase: BAB75_14555.
* 3-Hydroxypimeloyl-CoA <=> 3-Oxopimeloyl-CoA. 3-Hydroxypimeloyl-CoA + NAD+ <=> 3-Oxopimeloyl-CoA + NADH + H+ (R05305, EC 1.1.1.35). Catalysed by 3-hydroxyacyl-CoA dehydrogenase / enoyl-CoA hydratase / 3-hydroxybutyryl-CoA epimerase: BAB75_04755.
* 3-Oxopimeloyl-CoA <=> Glutaryl-CoA. 3-Oxopimeloyl-CoA + CoA <=> Glutaryl-CoA + Acetyl-CoA (R05586, EC 2.3.1.16). Catalysed by acetyl-CoA acyltransferase: BAB75_03615, BAB75_03680, BAB75_02415, BAB75_05340, BAB75_10050, BAB75_18875.
* Biotin <=> Biotinyl-5'-AMP. ATP + Biotin <=> Diphosphate + Biotinyl-5'-AMP (R01074, EC 6.3.4.15). Catalysed by BirA family transcriptional regulator, biotin operon repressor / biotin---[acetyl-CoA-carboxylase] ligase: BAB75_20600.
* Biotinyl-5'-AMP <=> Holo-[carboxylase]. Biotinyl-5'-AMP + Apo-[carboxylase] <=> AMP + Holo-[carboxylase] (R05145, EC 6.3.4.15). Catalysed by BirA family transcriptional regulator, biotin operon repressor / biotin---[acetyl-CoA-carboxylase] ligase: BAB75_20600.
* (S)-Allantoin <=> (R)(-)-Allantoin (R03925, EC 5.1.99.3). Catalysed by allantoin racemase: BAB75_15870.
* Urea <=> Urea-1-carboxylate. ATP + Urea + HCO3- <=> ADP + Orthophosphate + Urea-1-carboxylate (R00774, EC 6.3.4.6). Catalysed by urea/guanidine carboxylase: BAB75_23470.
* Urea-1-carboxylate <=> CO2. Urea-1-carboxylate + H2O <=> 2 CO2 + 2 Ammonia (R00005, EC 3.5.1.54). Catalysed by allophanate hydrolase: BAB75_08470.
* Urea <=> HCO3-. Urea + 2 H2O <=> HCO3- + 2 Ammonia (R13420, EC 3.5.1.5). Catalysed by urease subunit alpha: BAB75_13050; urease subunit beta: BAB75_13045; urease subunit gamma: BAB75_13040.
* HCO3- <=> CO2. HCO3- + H+ <=> CO2 + H2O (R10092, EC 4.2.1.1). Catalysed by carbonic anhydrase: BAB75_02840, BAB75_03415, BAB75_16660, BAB75_17175, BAB75_23645.
* ADP-glucose <=> alpha-Maltose 1-phosphate. ADP-glucose + D-Glucose 1-phosphate <=> ADP + alpha-Maltose 1-phosphate (R11530, EC 2.4.1.342). Catalysed by alpha-maltose-1-phosphate synthase: BAB75_07270.
* alpha-Maltose 1-phosphate <=> Amylose. alpha-Maltose 1-phosphate + Amylose(n) <=> Orthophosphate + Amylose(n+2) (R09994, EC 2.4.99.16). Catalysed by starch synthase (maltosyl-transferring): BAB75_07935.
* Maltose <=> D-Glucose. Maltose + H2O <=> 2 D-Glucose (R00028, EC 3.2.1.20). Catalysed by alpha-glucosidase: BAB75_08510.
* 4a-Hydroxytetrahydrobiopterin <=> Dihydrobiopterin. 4a-Hydroxytetrahydrobiopterin <=> Dihydrobiopterin + H2O (R04734, EC 4.2.1.96). Catalysed by 4a-hydroxytetrahydrobiopterin dehydratase: BAB75_07050.
* Tetrahydrobiopterin <=> 7,8-Dihydrobiopterin. Tetrahydrobiopterin + NADP+ <=> 7,8-Dihydrobiopterin + NADPH + H+ (R11765, EC 1.5.1.3). Catalysed by dihydrofolate reductase: BAB75_16620.
* Naringenin <=> Naringenin 7-O-beta-D-glucoside. Naringenin 7-O-beta-D-glucoside + H2O <=> Naringenin + beta-D-Glucose (R13081, EC 3.2.1.21). Catalysed by beta-glucosidase: BAB75_17090.
* Tyramine <=> 4-Hydroxyphenylacetaldehyde. Tyramine + H2O + Oxygen <=> 4-Hydroxyphenylacetaldehyde + Ammonia + Hydrogen peroxide (R02382, EC 1.4.3.21, 1.4.3.4). Catalysed by monoamine oxidase: BAB75_02210, BAB75_21190; primary-amine oxidase: BAB75_24075.
* Trehalose dimycolate <=> Mycolic acid. Trehalose dimycolate + H2O <=> Mycolic acid + Trehalose monomycolate (R13279). Catalysed by trehalose dimycolate hydrolase: BAB75_21450.
* L-2,4-Diaminobutanoate <=> 1,3-Diaminopropane. L-2,4-Diaminobutanoate <=> 1,3-Diaminopropane + CO2 (R07650, EC 4.1.1.86). Catalysed by L-2,4-diaminobutyrate decarboxylase: BAB75_09105.
* 1,3-Diaminopropane <=> 3-Aminopropanal. 1,3-Diaminopropane + Oxygen + H2O <=> 3-Aminopropanal + Ammonia + Hydrogen peroxide (R03139, EC 1.4.3.21). Catalysed by primary-amine oxidase: BAB75_24075.
* Ectoine <=> 5-Hydroxyectoine. Ectoine + 2-Oxoglutarate + Oxygen <=> 5-Hydroxyectoine + Succinate + CO2 (R08050, EC 1.14.11.55). Catalysed by ectoine hydroxylase: BAB75_12095.
* (S)-4-Hydroxymandelonitrile <=> Dhurrin. Dhurrin + H2O <=> (S)-4-Hydroxymandelonitrile + beta-D-Glucose (R10035, EC 3.2.1.21). Catalysed by beta-glucosidase: BAB75_17090.
* Reduced FMN <=> Dimethylbenzimidazole. Reduced FMN + Oxygen <=> Dimethylbenzimidazole + D-Erythrose 4-phosphate + H2O (R09083, EC 1.13.11.79). Catalysed by 5,6-dimethylbenzimidazole synthase: BAB75_17860.
* Reduced FMN <=> Prenylated FMNH2. Dimethylallyl phosphate + Reduced FMN <=> Prenylated FMNH2 + Orthophosphate (R11225, EC 2.5.1.129). Catalysed by flavin prenyltransferase: BAB75_13910, BAB75_13985, BAB75_20615.
* S-(Hydroxymethyl)glutathione <=> S-Formylglutathione. S-(Hydroxymethyl)glutathione + NAD+ <=> S-Formylglutathione + NADH + H+ (R06983, EC 1.1.1.284). Catalysed by S-(hydroxymethyl)glutathione dehydrogenase / alcohol dehydrogenase: BAB75_25760.
* Methylamine <=> N-Methyl-L-glutamate. Methylamine + L-Glutamate <=> Ammonia + N-Methyl-L-glutamate (R01586, EC 2.1.1.21). Catalysed by methylamine---glutamate N-methyltransferase subunit C: BAB75_26800.
* Molybdoenzyme molybdenum cofactor <=> Guanylyl molybdenum cofactor. Molybdoenzyme molybdenum cofactor + GTP <=> Guanylyl molybdenum cofactor + Diphosphate (R11581, EC 2.7.7.77). Catalysed by molybdenum cofactor guanylyltransferase: BAB75_08680.
* Dopamine <=> 3,4-Dihydroxyphenylacetaldehyde. Dopamine + H2O + Oxygen <=> 3,4-Dihydroxyphenylacetaldehyde + Ammonia + Hydrogen peroxide (R04300, EC 1.4.3.21, 1.4.3.4). Catalysed by monoamine oxidase: BAB75_02210, BAB75_21190; primary-amine oxidase: BAB75_24075.
* Dopamine <=> 3-Methoxytyramine. S-Adenosyl-L-methionine + Dopamine <=> S-Adenosyl-L-homocysteine + 3-Methoxytyramine (R04301, EC 2.1.1.6). Catalysed by catechol O-methyltransferase: BAB75_07100.
* 3-Methoxytyramine <=> 3-Methoxy-4-hydroxyphenylacetaldehyde. 3-Methoxytyramine + H2O + Oxygen <=> 3-Methoxy-4-hydroxyphenylacetaldehyde + Hydrogen peroxide + Ammonia (R04890, EC 1.4.3.4). Catalysed by monoamine oxidase: BAB75_02210, BAB75_21190.
* Homovanillate <=> 3,4-Dihydroxyphenylacetate. S-Adenosyl-L-methionine + 3,4-Dihydroxyphenylacetate <=> S-Adenosyl-L-homocysteine + Homovanillate (R03304, EC 2.1.1.6). Catalysed by catechol O-methyltransferase: BAB75_07100.
* 5-Oxoproline <=> L-Glutamate. ATP + 5-Oxoproline + 2 H2O <=> ADP + Orthophosphate + L-Glutamate (R00251, EC 3.5.2.9). Catalysed by 5-oxoprolinase (ATP-hydrolysing) subunit A: BAB75_03490.
* Propanoate <=> Propanoyl-CoA. ATP + Propanoate + CoA <=> AMP + Diphosphate + Propanoyl-CoA (R00925, EC 6.2.1.1). Catalysed by acetyl-CoA synthetase: BAB75_02675.
* Propanoate <=> Propanoyl phosphate. ATP + Propanoate <=> ADP + Propanoyl phosphate (R01353, EC 2.7.2.1). Catalysed by acetate kinase: BAB75_24195.
* D-Tagatose 6-phosphate <=> D-Tagatose 1,6-bisphosphate. D-Tagatose 6-phosphate + ATP <=> D-Tagatose 1,6-bisphosphate + ADP (R03236, EC 2.7.1.11). Catalysed by ATP-dependent phosphofructokinase / diphosphate-dependent phosphofructokinase: BAB75_17775.
* myo-Inositol 4-phosphate <=> myo-Inositol. myo-Inositol 4-phosphate + H2O <=> myo-Inositol + Orthophosphate (R01186, EC 3.1.3.25). Catalysed by myo-inositol-1(or 4)-monophosphatase: BAB75_14445, BAB75_16185.
* Agmatine <=> N-Carbamoylputrescine. Agmatine + H2O <=> N-Carbamoylputrescine + Ammonia (R01416, EC 3.5.3.12). Catalysed by agmatine deiminase: BAB75_03560, BAB75_13550.
* N-Carbamoylputrescine <=> Putrescine. N-Carbamoylputrescine + H2O <=> Putrescine + CO2 + Ammonia (R01152, EC 3.5.1.53). Catalysed by N-carbamoylputrescine amidase: BAB75_13555.
* Putrescine <=> 4-Aminobutyraldehyde. Putrescine + Oxygen + H2O <=> 4-Aminobutyraldehyde + Ammonia + Hydrogen peroxide (R01151, EC 1.4.3.10). Catalysed by putrescine oxidase: BAB75_24735.
* 4-Aminobutyraldehyde <=> 4-Aminobutanoate. 4-Aminobutyraldehyde + NADP+ + H2O <=> 4-Aminobutanoate + NADPH + H+ (R01986, EC 1.2.1.3). Catalysed by aldehyde dehydrogenase (NAD+): BAB75_06635, BAB75_12775, BAB75_20785, BAB75_21615, BAB75_25370, BAB75_25980.
* 4-Aminobutyraldehyde <=> 4-Aminobutanoate. 4-Aminobutyraldehyde + NAD+ + H2O <=> 4-Aminobutanoate + NADH + H+ (R02549, EC 1.2.1.3). Catalysed by aldehyde dehydrogenase (NAD+): BAB75_06635, BAB75_12775, BAB75_20785, BAB75_21615, BAB75_25370, BAB75_25980.
* N-Methylputrescine <=> 1-Methylpyrrolinium. N-Methylputrescine + Oxygen + H+ <=> 1-Methylpyrrolinium + Hydrogen peroxide + Ammonia (R04027, EC 1.4.3.21). Catalysed by primary-amine oxidase: BAB75_24075.
* Putrescine <=> 4-Aminobutyraldehyde. Putrescine + 2-Oxoglutarate <=> 4-Aminobutyraldehyde + L-Glutamate (R01155, EC 2.6.1.82). Catalysed by putrescine aminotransferase: BAB75_12175.
* L-Noradrenaline <=> 3,4-Dihydroxymandelaldehyde. L-Noradrenaline + H2O + Oxygen <=> 3,4-Dihydroxymandelaldehyde + Ammonia + Hydrogen peroxide (R02532, EC 1.4.3.4). Catalysed by monoamine oxidase: BAB75_02210, BAB75_21190.
* 3,4-Dihydroxymandelaldehyde <=> L-Adrenaline. L-Adrenaline + H2O + Oxygen <=> 3,4-Dihydroxymandelaldehyde + Methylamine + Hydrogen peroxide (R02919, EC 1.4.3.4). Catalysed by monoamine oxidase: BAB75_02210, BAB75_21190.
* L-Adrenaline <=> L-Metanephrine. S-Adenosyl-L-methionine + L-Adrenaline <=> S-Adenosyl-L-homocysteine + L-Metanephrine (R02920, EC 2.1.1.6). Catalysed by catechol O-methyltransferase: BAB75_07100.
* L-Metanephrine <=> 3-Methoxy-4-hydroxyphenylglycolaldehyde. L-Metanephrine + H2O + Oxygen <=> 3-Methoxy-4-hydroxyphenylglycolaldehyde + Hydrogen peroxide + Methylamine (R04894, EC 1.4.3.4). Catalysed by monoamine oxidase: BAB75_02210, BAB75_21190.
* 3,4-Dihydroxymandelaldehyde <=> 3,4-Dihydroxyphenylethyleneglycol. 3,4-Dihydroxyphenylethyleneglycol + NAD+ <=> 3,4-Dihydroxymandelaldehyde + NADH + H+ (R04880, EC 1.1.1.1). Catalysed by S-(hydroxymethyl)glutathione dehydrogenase / alcohol dehydrogenase: BAB75_25760.
* 3,4-Dihydroxyphenylethyleneglycol <=> 3-Methoxy-4-hydroxyphenylethyleneglycol. S-Adenosyl-L-methionine + 3,4-Dihydroxyphenylethyleneglycol <=> S-Adenosyl-L-homocysteine + 3-Methoxy-4-hydroxyphenylethyleneglycol (R04881, EC 2.1.1.6). Catalysed by catechol O-methyltransferase: BAB75_07100.
* 3,4-Dihydroxymandelate <=> 3-Methoxy-4-hydroxymandelate. S-Adenosyl-L-methionine + 3,4-Dihydroxymandelate <=> S-Adenosyl-L-homocysteine + 3-Methoxy-4-hydroxymandelate (R04887, EC 2.1.1.6). Catalysed by catechol O-methyltransferase: BAB75_07100.
* L-Noradrenaline <=> L-Normetanephrine. S-Adenosyl-L-methionine + L-Noradrenaline <=> S-Adenosyl-L-homocysteine + L-Normetanephrine (R02534, EC 2.1.1.6). Catalysed by catechol O-methyltransferase: BAB75_07100.
* L-Normetanephrine <=> 3-Methoxy-4-hydroxyphenylglycolaldehyde. L-Normetanephrine + H2O + Oxygen <=> 3-Methoxy-4-hydroxyphenylglycolaldehyde + Ammonia + Hydrogen peroxide (R04893, EC 1.4.3.4). Catalysed by monoamine oxidase: BAB75_02210, BAB75_21190.
* L-Glutamate 5-semialdehyde <=> L-Glutamate. L-Glutamate 5-semialdehyde + NAD+ + H2O <=> L-Glutamate + NADH + H+ (R00245, EC 1.2.1.88). Catalysed by 1-pyrroline-5-carboxylate dehydrogenase: BAB75_07160.
* 3'-Phosphoadenylyl sulfate <=> Adenylyl sulfate. 3'-Phosphoadenylyl sulfate + H2O <=> Adenylyl sulfate + Orthophosphate (R00508, EC 3.1.3.7). Catalysed by 3'(2'), 5'-bisphosphate nucleotidase: BAB75_11335; bifunctional oligoribonuclease and PAP phosphatase NrnA: BAB75_16800.
* UDP-L-arabinose <=> UDP-L-arabinofuranose (R09009, EC 5.4.99.9). Catalysed by UDP-galactopyranose mutase: BAB75_01080.
* Raffinose <=> Sucrose. Raffinose + H2O <=> D-Galactose + Sucrose (R01103, EC 3.2.1.22). Catalysed by alpha-galactosidase: BAB75_24635.
* Melibiose <=> D-Glucose. Melibiose + H2O <=> D-Galactose + D-Glucose (R01101, EC 3.2.1.22). Catalysed by alpha-galactosidase: BAB75_24635.
* D-Gal alpha 1->6D-Gal alpha 1->6D-Glucose <=> D-Galactose. D-Gal alpha 1->6D-Gal alpha 1->6D-Glucose + H2O <=> D-Galactose + Melibiose (R05549, EC 3.2.1.22). Catalysed by alpha-galactosidase: BAB75_24635.
* Raffinose <=> Stachyose. Stachyose + H2O <=> Raffinose + D-Galactose (R03634, EC 3.2.1.22). Catalysed by alpha-galactosidase: BAB75_24635.
* sn-Glycerol 3-phosphate <=> Glycerol. sn-Glycerol 3-phosphate + H2O <=> Glycerol + Orthophosphate (R00841, EC 3.1.3.21). Catalysed by glycerol-1-phosphatase: BAB75_12570.
* sn-Glycerol 3-phosphate <=> Glycerone phosphate. sn-Glycerol 3-phosphate + NAD+ <=> Glycerone phosphate + NADH + H+ (R00842, EC 1.1.1.94). Catalysed by glycerol-3-phosphate dehydrogenase (NAD(P)+): BAB75_17555, BAB75_22350.
* sn-Glycerol 3-phosphate <=> Glycerone phosphate. sn-Glycerol 3-phosphate + NADP+ <=> Glycerone phosphate + NADPH + H+ (R00844, EC 1.1.1.94). Catalysed by glycerol-3-phosphate dehydrogenase (NAD(P)+): BAB75_17555, BAB75_22350.
* sn-Glycerol 3-phosphate <=> Glycerol. ATP + Glycerol <=> ADP + sn-Glycerol 3-phosphate (R00847, EC 2.7.1.30). Catalysed by glycerol kinase: BAB75_02435.
* sn-Glycerol 3-phosphate <=> Glycerone phosphate. sn-Glycerol 3-phosphate + FAD <=> Glycerone phosphate + FADH2 (R00848, EC 1.1.5.3). Catalysed by glycerol-3-phosphate dehydrogenase: BAB75_20900, BAB75_22135.
* Acylglycerone phosphate <=> O-Alkylglycerone phosphate. Acylglycerone phosphate + Long-chain alcohol <=> O-Alkylglycerone phosphate + Long-chain acid anion (R04311, EC 2.5.1.26). Catalysed by alkyldihydroxyacetonephosphate synthase: BAB75_22145.
* 1,2-Diacyl-sn-glycerol <=> Phosphatidate. ATP + 1,2-Diacyl-sn-glycerol <=> ADP + Phosphatidate (R02240, EC 2.7.1.107). Catalysed by diacylglycerol kinase (ATP): BAB75_22150.
* N-Acetyl-D-glucosamine 6-phosphate <=> D-Glucosamine 6-phosphate. N-Acetyl-D-glucosamine 6-phosphate + H2O <=> D-Glucosamine 6-phosphate + Acetate (R02059, EC 3.5.1.25). Catalysed by N-acetylglucosamine-6-phosphate deacetylase: BAB75_02330.
* Lactosylceramide <=> Globotriaosylceramide. H2O + Globotriaosylceramide <=> D-Galactose + Lactosylceramide (R05961, EC 3.2.1.22). Catalysed by alpha-galactosidase: BAB75_24635.
* Ethanolamine <=> Acetaldehyde. Ethanolamine <=> Acetaldehyde + Ammonia (R00749, EC 4.3.1.7). Catalysed by ethanolamine ammonia-lyase large subunit: BAB75_15065, BAB75_21885; ethanolamine ammonia-lyase small subunit: BAB75_15060, BAB75_21880.
* CDP-diacylglycerol <=> Phosphatidylglycerophosphate. CDP-diacylglycerol + sn-Glycerol 3-phosphate <=> CMP + Phosphatidylglycerophosphate (R01801, EC 2.7.8.5). Catalysed by CDP-diacylglycerol---glycerol-3-phosphate 3-phosphatidyltransferase: BAB75_16530.
* CDP-diacylglycerol + Phosphatidylglycerol <=> Cardiolipin. Phosphatidylglycerol + CDP-diacylglycerol <=> Cardiolipin + CMP (R02030, EC 2.7.8.41). Catalysed by cardiolipin synthase (CMP-forming): BAB75_12915.
* D-Glucose 6-phosphate <=> D-Fructose 6-phosphate (R00771, EC 5.3.1.9). Catalysed by glucose-6-phosphate isomerase: BAB75_05605.
* D-Glucose 6-phosphate <=> 1D-myo-Inositol 3-phosphate (R07324, EC 5.5.1.4). Catalysed by myo-inositol-1-phosphate synthase: BAB75_27310.
* Glutathione <=> Cys-Gly. Glutathione + H2O <=> Cys-Gly + L-Glutamate (R00494, EC 3.4.19.13). Catalysed by gamma-glutamyltranspeptidase / glutathione hydrolase: BAB75_15055.
* Cys-Gly <=> Glycine + L-Cysteine. Cys-Gly + H2O <=> L-Cysteine + Glycine (R00899, EC 3.4.11.1, 3.4.11.2). Catalysed by leucyl aminopeptidase: BAB75_10605; aminopeptidase N: BAB75_08540, BAB75_21510.
* Glutathione <=> (5-L-Glutamyl)-L-amino acid. Glutathione + L-Amino acid <=> Cys-Gly + (5-L-Glutamyl)-L-amino acid (R01262, EC 2.3.2.2). Catalysed by gamma-glutamyltranspeptidase / glutathione hydrolase: BAB75_15055.
* R-S-Glutathione <=> R-S-Cysteinylglycine. R-S-Glutathione + H2O <=> R-S-Cysteinylglycine + L-Glutamate (R03916, EC 2.3.2.2). Catalysed by gamma-glutamyltranspeptidase / glutathione hydrolase: BAB75_15055.
* R-S-Cysteinylglycine <=> S-Substituted L-cysteine. R-S-Cysteinylglycine + H2O <=> S-Substituted L-cysteine + Glycine (R04951, EC 3.4.11.1, 3.4.11.2). Catalysed by leucyl aminopeptidase: BAB75_10605; aminopeptidase N: BAB75_08540, BAB75_21510.
* Glutathione disulfide <=> Glutathione. Hydrogen peroxide + 2 Glutathione <=> Glutathione disulfide + 2 H2O (R00274, EC 1.11.1.9). Catalysed by glutathione peroxidase: BAB75_04110.
* L-Fuculose 1-phosphate <=> Glycerone phosphate. L-Fuculose 1-phosphate <=> Glycerone phosphate + (S)-Lactaldehyde (R02262, EC 4.1.2.17). Catalysed by L-fuculose-phosphate aldolase: BAB75_05585.
* Nitroalkane <=> Nitrite. Ethylnitronate + Oxygen + Reduced FMN <=> Acetaldehyde + Nitrite + FMN + H2O (R00025, EC 1.13.12.16). Catalysed by nitronate monooxygenase: BAB75_01020, BAB75_08890.
* (R)-Malate <=> Pyruvate. (R)-Malate + NAD+ <=> Pyruvate + CO2 + NADH + H+ (R00215, EC 1.1.1.83). Catalysed by tartrate dehydrogenase/decarboxylase / D-malate dehydrogenase: BAB75_25095.
* L-Asparagine <=> L-Aspartate. L-Asparagine + H2O <=> L-Aspartate + Ammonia (R00485, EC 3.5.1.1). Catalysed by L-asparaginase: BAB75_14640.
* Formamide <=> Ammonia. Formamide + H2O <=> Formate + Ammonia (R00524, EC 3.5.1.49). Catalysed by formamidase: BAB75_03555.

The pathway described above: Metabolic pathways - Mycobacteroides immunogenum
KEGG pathway miz01100
